A KEGG organism pathway
Organism: Mycoplasmoides pneumoniae M129 (Prokaryotes > Bacteria > Mycoplasmatota > Mycoplasmoides)
Genes are placed on KEGG's reference pathway by orthology. The organism may not use every step.

Reactions:
- L-Tyrosine => L-Tyrosyl-tRNA(Tyr). ATP + L-Tyrosine + tRNA(Tyr) <=> AMP + Diphosphate + L-Tyrosyl-tRNA(Tyr) (R02918, EC 6.1.1.1). Catalysed by tyrosyl-tRNA synthetase: tyrS (MPN_669).
- L-Alanine => L-Alanyl-tRNA. ATP + L-Alanine + tRNA(Ala) <=> AMP + Diphosphate + L-Alanyl-tRNA (R03038, EC 6.1.1.7). Catalysed by alanyl-tRNA synthetase: alaS (MPN_419).
- L-Arginine => L-Arginyl-tRNA(Arg). ATP + L-Arginine + tRNA(Arg) <=> AMP + Diphosphate + L-Arginyl-tRNA(Arg) (R03646, EC 6.1.1.19). Catalysed by arginyl-tRNA synthetase: argS (MPN_556).
- L-Asparagine => L-Asparaginyl-tRNA(Asn). ATP + L-Asparagine + tRNA(Asn) <=> AMP + Diphosphate + L-Asparaginyl-tRNA(Asn) (R03648, EC 6.1.1.22). Catalysed by asparaginyl-tRNA synthetase: asnS (MPN_252).
- L-Asparaginyl-tRNA(Asn) => L-Aspartyl-tRNA(Asn). L-Asparaginyl-tRNA(Asn) + L-Glutamate + Orthophosphate + ADP <=> L-Aspartyl-tRNA(Asn) + L-Glutamine + ATP + H2O (R04212, EC 6.3.5.6). Catalysed by aspartyl-tRNA(Asn)/glutamyl-tRNA(Gln) amidotransferase subunit A: MPN_237; aspartyl-tRNA(Asn)/glutamyl-tRNA(Gln) amidotransferase subunit B: pet112 (MPN_238).
- L-Cysteine => L-Cysteinyl-tRNA(Cys). ATP + L-Cysteine + tRNA(Cys) <=> AMP + Diphosphate + L-Cysteinyl-tRNA(Cys) (R03650, EC 6.1.1.16). Catalysed by cysteinyl-tRNA synthetase: cysS (MPN_356).
- Glutaminyl-tRNA => L-Glutamyl-tRNA(Gln). Glutaminyl-tRNA + L-Glutamate + Orthophosphate + ADP <=> L-Glutamyl-tRNA(Gln) + L-Glutamine + ATP + H2O (R03905, EC 6.3.5.7). Catalysed by aspartyl-tRNA(Asn)/glutamyl-tRNA(Gln) amidotransferase subunit A: MPN_237; aspartyl-tRNA(Asn)/glutamyl-tRNA(Gln) amidotransferase subunit B: pet112.
- Glycine => Glycyl-tRNA(Gly). ATP + Glycine + tRNA(Gly) <=> AMP + Diphosphate + Glycyl-tRNA(Gly) (R03654, EC 6.1.1.14). Catalysed by glycyl-tRNA synthetase: grs1 (MPN_354).
- L-Histidine => L-Histidyl-tRNA(His). ATP + L-Histidine + tRNA(His) <=> AMP + Diphosphate + L-Histidyl-tRNA(His) (R03655, EC 6.1.1.21). Catalysed by histidyl-tRNA synthetase: hisS (MPN_045).
- L-Isoleucine => L-Isoleucyl-tRNA(Ile). ATP + L-Isoleucine + tRNA(Ile) <=> AMP + Diphosphate + L-Isoleucyl-tRNA(Ile) (R03656, EC 6.1.1.5). Catalysed by isoleucyl-tRNA synthetase: ileS (MPN_520).
- L-Leucine => L-Leucyl-tRNA. ATP + L-Leucine + tRNA(Leu) <=> AMP + Diphosphate + L-Leucyl-tRNA (R03657, EC 6.1.1.4). Catalysed by leucyl-tRNA synthetase: leuS (MPN_384).
- L-Lysine => L-Lysyl-tRNA. ATP + L-Lysine + tRNA(Lys) <=> AMP + Diphosphate + L-Lysyl-tRNA (R03658, EC 6.1.1.6). Catalysed by lysyl-tRNA synthetase, class II: lysS (MPN_277).
- L-Methionine => L-Methionyl-tRNA. ATP + L-Methionine + tRNA(Met) <=> AMP + Diphosphate + L-Methionyl-tRNA (R03659, EC 6.1.1.10). Catalysed by methionyl-tRNA synthetase: metS (MPN_023).
- L-Methionyl-tRNA + 10-Formyltetrahydrofolate <=> Tetrahydrofolate + N-Formylmethionyl-tRNA (R03940, EC 2.1.2.9). Catalysed by methionyl-tRNA formyltransferase: fmt (MPN_543).
- L-Phenylalanine => L-Phenylalanyl-tRNA(Phe). ATP + L-Phenylalanine + tRNA(Phe) <=> AMP + Diphosphate + L-Phenylalanyl-tRNA(Phe) (R03660, EC 6.1.1.20). Catalysed by phenylalanyl-tRNA synthetase alpha chain: pheS (MPN_105); phenylalanyl-tRNA synthetase beta chain: pheT (MPN_106).
- L-Proline => L-Prolyl-tRNA(Pro). ATP + L-Proline + tRNA(Pro) <=> AMP + Diphosphate + L-Prolyl-tRNA(Pro) (R03661, EC 6.1.1.15). Catalysed by prolyl-tRNA synthetase: proS (MPN_402).
- L-Serine => L-Seryl-tRNA(Ser). ATP + L-Serine + tRNA(Ser) <=> AMP + Diphosphate + L-Seryl-tRNA(Ser) (R03662, EC 6.1.1.11). Catalysed by seryl-tRNA synthetase: serS (MPN_005).
- L-Threonine => L-Threonyl-tRNA(Thr). ATP + L-Threonine + tRNA(Thr) <=> AMP + Diphosphate + L-Threonyl-tRNA(Thr) (R03663, EC 6.1.1.3). Catalysed by threonyl-tRNA synthetase: thrSv (MPN_553).
- L-Tryptophan => L-Tryptophanyl-tRNA(Trp). ATP + L-Tryptophan + tRNA(Trp) <=> AMP + Diphosphate + L-Tryptophanyl-tRNA(Trp) (R03664, EC 6.1.1.2). Catalysed by tryptophanyl-tRNA synthetase: trpS (MPN_265).
- L-Valine => L-Valyl-tRNA(Val). ATP + L-Valine + tRNA(Val) <=> AMP + Diphosphate + L-Valyl-tRNA(Val) (R03665, EC 6.1.1.9). Catalysed by valyl-tRNA synthetase: valS (MPN_480).
- L-Aspartate => L-Aspartyl-tRNA(Asp). tRNA(Asp) + L-Aspartate + ATP <=> L-Aspartyl-tRNA(Asp) + Diphosphate + AMP (R05577, EC 6.1.1.12). Catalysed by aspartyl-tRNA synthetase: aspS (MPN_046).
- L-Glutamate => L-Glutamyl-tRNA(Glu). tRNA(Glu) + L-Glutamate + ATP <=> L-Glutamyl-tRNA(Glu) + Diphosphate + AMP (R05578, EC 6.1.1.17). Catalysed by glutamyl-tRNA synthetase: gltX (MPN_678).
- L-Serine => L-Seryl-tRNA(Sec). ATP + L-Serine + tRNA(Sec) <=> AMP + Diphosphate + L-Seryl-tRNA(Sec) (R08218, EC 6.1.1.11). Catalysed by seryl-tRNA synthetase: serS.

Other genes on the map:
- MPNt01: tRNA-Ala [K14218]
- MPNt13: tRNA-Arg [K14219]
- MPNt17: tRNA-Arg [K14219]
- MPNt37: tRNA-Arg [K14219]
- MPNt15: tRNA-Arg [K14219]
- MPNt33: tRNA-Asn [K14220]
- MPNt11: tRNA-Asp [K14221]
- MPNt05: tRNA-Cys [K14222]
- MPNt21: tRNA-Gln [K14223]
- MPNt32: tRNA-Glu [K14224]
- MPNt14: tRNA-Gly [K14225]
- MPNt18: tRNA-Gly [K14225]
- MPNt34: tRNA-His [K14226]
- MPNt02: tRNA-Ile [K14227]
- MPNt36: tRNA-Leu [K14228]
- MPNt27: tRNA-Leu [K14228]
- MPNt35: tRNA-Leu [K14228]
- MPNt19: tRNA-Leu [K14228]
- MPNt20: tRNA-Lys [K14229]
- MPNt28: tRNA-Lys [K14229]
- MPNt08: tRNA-Ile [K14230]
- MPNt10: tRNA-Met [K14230]
- MPNt07: tRNA-Met [K14230]
- MPNt12: tRNA-Phe [K14231]
- MPNt06: tRNA-Pro [K14232]
- MPNt09: tRNA-Ser [K14233]
- MPNt24: tRNA-Ser [K14233]
- MPNt03: tRNA-Ser [K14233]
- MPNt25: tRNA-Ser [K14233]
- MPNt26: tRNA-Ser [K14233]
- MPNt29: tRNA-Thr [K14234]
- MPNt31: tRNA-Thr [K14234]
- MPNt04: tRNA-Thr [K14234]
- MPNt16: tRNA-Trp [K14235]
- MPNt22: tRNA-Tyr [K14236]
- MPNt30: tRNA-Val [K14237]
- MPNt23: tRNA-Trp [K14238]

Name of this pathway: Aminoacyl-tRNA biosynthesis - Mycoplasmoides pneumoniae M129
KEGG pathway mpn00970
Class: Genetic Information Processing > Translation
